One subsystem of AGORA2 Bacillus atrophaeus UCMB 5137, a genome-scale metabolic model of Bacillus atrophaeus UCMB 5137, version 2.01: 14 reactions and 25 genes.

1. acetyl-CoA C-acyltransferase (butanoyl-CoA) (r), EC 2.3.1.16
   Acetyl-CoA + Butanoyl-CoA <-> 3-Oxohexanoyl-CoA + Coenzyme A  (cytosol)
   Genes: D068_RS09695 or (WP_010789875.1 or D068_RS15235) or D068_RS15235

2. acetyl-CoA C-acyltransferase (hexanoyl-CoA) (r), EC 2.3.1.16
   Acetyl-CoA + Hexanoyl-CoA (n-C6:0CoA) <-> 3-Oxooctanoyl-CoA + Coenzyme A  (cytosol)
   Genes: D068_RS09695 or (WP_010789875.1 or D068_RS15235)

3. acetyl-CoA C-acyltransferase (octanoyl-CoA) (r), EC 2.3.1.16
   Acetyl-CoA + Octanoyl-CoA (n-C8:0CoA) <-> 3-Oxodecanoyl-CoA + Coenzyme A  (cytosol)
   Genes: D068_RS09695 or (D068_RS15235 or WP_010789875.1)

4. acetyl-CoA C-acyltransferase (decanoyl-CoA) (r), EC 2.3.1.16
   Acetyl-CoA + Decanoyl-CoA (n-C10:0CoA) <-> 3-Oxododecanoyl-CoA + Coenzyme A  (cytosol)
   Genes: D068_RS09695 or (D068_RS15235 or WP_010789875.1)

5. acetyl-CoA C-acyltransferase (dodecanoyl-CoA) (r), EC 2.3.1.16
   Acetyl-CoA + Dodecanoyl-CoA (n-C12:0CoA) <-> 3-Oxotetradecanoyl-CoA + Coenzyme A  (cytosol)
   Genes: D068_RS09695 or (WP_010789875.1 or D068_RS15235)

6. acetyl-CoA C-acyltransferase (tetradecanoyl-CoA) (r), EC 2.3.1.16
   Acetyl-CoA + Tetradecanoyl-CoA (n-C14:0CoA) <-> 3-oxopalmitoyl-CoA(4-) + Coenzyme A  (cytosol)
   Genes: D068_RS09695 or (D068_RS15235 or WP_010789875.1)

7. O-Acylcarnitine acylhydrolase
   Water + O-Acylcarnitine <-> R total + L-Carnitine + proton  (cytosol)
   Genes: WP_010788373.1 or D068_RS04700

8. Acetyl Coenzyme A Carboxylase, EC 6.4.1.2
   Acetyl-CoA + ATP + Bicarbonate -> ADP + proton + Malonyl-CoA + hydrogenphosphate  (cytosol)
   Genes: WP_035175481.1

9. Malonyl Coenzyme A-Acp Transacylase, EC 2.3.1.85
   acyl carrier protein + Malonyl-CoA <-> Coenzyme A + Malonyl-[acyl-carrier protein]  (cytosol)
   Genes: D068_RS07920 or WP_010788884.1 or D068_RS06785 or D068_RS06780 or D068_RS06775 or WP_003328979.1 or D068_RS06175 or WP_010788662.1

10. Acetyl Coenzyme A Acp Transacylase, EC 2.3.1.38
   acyl carrier protein + Acetyl-CoA <-> Acetyl-ACP + Coenzyme A  (cytosol)
   Genes: (D068_RS19160 or D068_RS03835) and (D068_RS03830 or D068_RS03290)

11. (3S)-3-Hydroxyacyl-CoA:NAD+ oxidoreductase
   (S)-3-Hydroxyacyl-CoA + Nicotinamide adenine dinucleotide <-> 3-Oxoacyl-CoA + proton + Nicotinamide adenine dinucleotide - reduced  (cytosol)
   Genes: D068_RS15240 or WP_010789876.1

12. (S)-3-Hydroxybutanoyl-CoA:NADP+ oxidoreductase
   3-Hydroxybutanoyl-CoA + Nicotinamide adenine dinucleotide phosphate <-> Acetoacetyl-CoA + 2 proton + Nicotinamide adenine dinucleotide phosphate - reduced  (cytosol)
   Genes: D068_RS09690 or WP_010789168.1

13. (9S,10S)-10-hydroxy-9-(phosphonooxy)octadecanoate phosphohydrolase
   Water + (9S,10S)-10-Hydroxy-9-(phosphonooxy)octadecanoate <-> (9S,10S)-9,10-Dihydroxyoctadecanoate + proton + hydrogenphosphate  (cytosol)
   Genes: WP_073991410.1

14. Palmitoyl-CoA:retinol O-acyltransferase
   O2 + Palmitoyl-CoA (n-C16:0CoA) + All-trans-Retinol -> Retinyl Palmitate + Coenzyme A + Water  (cytosol)
   Genes: WP_010790267.1 or D068_RS17680

Subsystem: Fatty acid oxidation